Benzoate degradation in Escherichia coli DEC3C
Subsystem of AGORA2 Escherichia coli DEC3C, a genome-scale metabolic model of Escherichia coli DEC3C, version 2.01. It holds 3 reactions and 2 genes.

1. 3-oxoadipyl-CoA thiolase, EC 2.3.1.174
   CoA + 3-Oxoadipyl-CoA -> Acetyl-CoA + Succinyl-CoA  (cytosol)

2. 1,2-dihydrodihydroxybenzoate dehydrogenase, EC 1.3.1.25
   cis-1,2-dihydroxycyclohexa-3,5-diene-1-carboxylate + NAD+ -> Catechol + CO2 + H+ + NADH  (cytosol)
   Genes: WP_000347633.1

3. benzoylformate carboxy-lyase
   Benzoylformate + H+ <-> Benzaldehyde + CO2  (cytosol)
   Genes: BC35_RS12780

Genes: WP_000347633.1, BC35_RS12780